One subsystem of AGORA2 Salmonella enterica subsp enterica serovar Agona str 63 H 87, a genome-scale metabolic model of Salmonella enterica subsp enterica serovar Agona str 63 H 87, version 2.01: 6 reactions and 14 genes.

1. GTP:alpha-D-glucose-1-phosphate guanylyltransferase
   D-Glucose 1-phosphate + GTP + H+ → GDP-glucose + Diphosphate  (cytosol)
   Genes: WP_000011576.1 or SA63_RS14210

2. CDP-3,6-dideoxy-D-glucose 2-epimerase
   CDP-3,6-dideoxy-D-glucose ⇌ CDP-3,6-dideoxy-D-mannose  (cytosol)
   Genes: SA63_RS21500

3. ADP:glucose-1-phosphate adenylyltransferase
   ADP + D-Glucose 1-phosphate + H+ ⇌ ADP alpha-D-glucoside(2-) + phosphate  (cytosol)
   Genes: WP_001092269.1

4. Glucose-1-Phosphate Thymidylyltransferase, EC 2.7.7.24
   dTTP + D-Glucose 1-phosphate + H+ → dTDP-glucose(2-) + Diphosphate  (cytosol)
   Genes: WP_000857531.1 or WP_000676080.1 or SA63_RS21515 or SA63_RS16880

5. DTDPglucose 4, 6-Dehydratase, EC 4.2.1.46
   dTDP-glucose(2-) → dTDP-4-dehydro-6-deoxy-alpha-D-glucose(2-) + H2O  (cytosol)
   Genes: WP_000822143.1 or SA63_RS21510 or SA63_RS16890 or WP_000697849.1

6. ATP:D-ribose-5-phosphate 1-phosphotransferase
   ATP + alpha-D-Ribose 5-phosphate ⇌ ADP + H+ + D-Ribose 1,5-bisphosphate  (cytosol)
   Genes: WP_000068097.1 or SA63_RS06525

Subsystem: Nucleotide sugar metabolism